AGORA 1.03 Enterococcus avium ATCC 14025: Urea cycle
Organism: Enterococcus avium ATCC 14025
7 reactions and 10 genes.

- Acetyl-CoA + L-glutamate(1-) → N-acetyl-L-glutamate(2-) + CoA + H+ in the cytosol. N-acetylglutamate synthase (EC 2.3.1.1), encoded by 1140002.3.peg.2316.
- 2-acetamido-5-oxopentanoate + NADP+ + phosphate ⇌ N-acetyl-L-gamma-glutamyl phosphate(3-) + H+ + NADPH in the cytosol. N-acetyl-g-glutamyl-phosphate reductase (EC 1.2.1.38), encoded by 1140002.3.peg.2315.
- L-argininium(1+) + H2O → Ornithine + Urea in the cytosol. Arginase (EC 3.5.3.1), encoded by g.29873.CDS.4371 or g.29873.CDS.4333.
- L-citrulline + H2O + 2 H+ ⇌ CO2 + Ammonium + Ornithine in the cytosol. L Citrulline N5 carbamoyldihydrolase, encoded by g.29873.CDS.1886 or g.29873.CDS.4013 or g.29873.CDS.2563 or g.29873.CDS.950.
- Carbamoyl phosphate + Ornithine ⇌ L-citrulline + H+ + phosphate in the cytosol. ornithine carbamoyltransferase (EC 2.1.3.3), encoded by g.29873.CDS.2812.
- H+ + Ornithine → CO2 + Putrescine in the cytosol. Ornithine Decarboxylase (EC 4.1.1.17), encoded by g.29873.CDS.1686.
- L-Glutamate 5-semialdehyde → 1-Pyrroline-5-carboxylate + H2O + H+ in the cytosol. L-Glutamate 5-Semialdehyde Dehydratase (Spontaneous), encoded by unknown gene.